Path2Models BMID000000142194: Phenylalanine, tyrosine and tryptophan biosynthesis
Organism: Methylophaga sp. (strain JAM1)
29 reactions and 19 genes.
The model assigns no subsystems; reactions are grouped by the KEGG pathway of their KEGG reaction, so a group may be only a fragment of its pathway. Arrows are two-way because the pipeline did not curate directions.

1. L-serine hydro-lyase [adding 1-C-(indol-3-yl)glycerol 3-phosphate; L-tryptophan and glyceraldehyde-3-phosphate-forming], EC 4.2.1.20
   H2O + D-glyceraldehyde 3-phosphate + L-tryptophan zwitterion ⇌ L-serine + (1S,2R)-1-C-(indol-3-yl)glycerol 3-phosphate(2-)  (intracellular)
   Genes: Q7A_2193 or Q7A_2194

2. (1S,2R)-1-C-(indol-3-yl)glycerol 3-phosphate D-glyceraldehyde-3-phosphate-lyase, EC 4.1.2.8, 4.2.1.20
   indole + D-glyceraldehyde 3-phosphate ⇌ (1S,2R)-1-C-(indol-3-yl)glycerol 3-phosphate(2-)  (intracellular)
   Genes: Q7A_2193

3. 1-(2-Carboxyphenylamino)-1-deoxy-D-ribulose-5-phosphate carboxy-lyase(cyclizing), EC 4.1.1.48
   H(+) + 1-(2-carboxylatophenylamino)-1-deoxy-D-ribulose 5-phosphate(3-) ⇌ CO(2) + H2O + (1S,2R)-1-C-(indol-3-yl)glycerol 3-phosphate(2-)  (intracellular)
   Genes: Q7A_1672

4. prephenate hydro-lyase (decarboxylating; phenylpyruvate-forming), EC 1.3.1.12, 4.2.1.51, 4.2.1.91
   H(+) + prephenate ⇌ CO(2) + H2O + keto-phenylpyruvate  (intracellular)
   Genes: Q7A_2096

5. L-arogenate hydro-lyase (decarboxylating; L-phenylalanine-forming), EC 4.2.1.51, 4.2.1.91
   H(+) + L-arogenate(1-) ⇌ CO(2) + H2O + L-phenylalanine  (intracellular)
   Genes: Q7A_2096

6. Prephenate:NAD+ oxidoreductase(decarboxylating), EC 1.3.1.12, 1.3.1.43, 1.3.1.52
   prephenate + NAD(+) ⇌ NADH(2-) + CO(2) + 3-(4-hydroxyphenyl)pyruvate  (intracellular)
   Genes: Q7A_1331

7. L-tyrosine:2-oxoglutarate aminotransferase, EC 2.6.1.1, 2.6.1.5, 2.6.1.57, 2.6.1.9
   2-oxoglutarate + L-tyrosine zwitterion ⇌ 3-(4-hydroxyphenyl)pyruvate + L-glutamate  (intracellular)
   Genes: Q7A_1460 or Q7A_1330 or Q7A_681

8. Prephenate:NADP+ oxidoreductase(decarboxylating), EC 1.3.1.13, 1.3.1.43
   CO(2) + 3-(4-hydroxyphenyl)pyruvate + NADPH ⇌ NADP(+) + prephenate  (intracellular)
   Genes: Q7A_1331

9. Shikimate:NADP+ 3-oxidoreductase, EC 1.1.1.25, 1.1.1.282
   H(+) + NADPH + 3-Dehydroshikimate ⇌ NADP(+) + shikimate  (intracellular)
   Genes: Q7A_2904

10. ATP:shikimate 3-phosphotransferase, EC 2.7.1.71
   H(+) + 3-phosphoshikimate + ADP ⇌ ATP + shikimate  (intracellular)
   Genes: Q7A_57

11. Shikimate:pyrroloquinoline-quinone 3-oxidoreductase, EC 1.1.5.8, 1.1.99.25
   3-Dehydroshikimate + pyrroloquinoline quinol(3-) ⇌ pyrroloquinoline quinone + shikimate  (intracellular)
   Genes: Q7A_2904

12. shikimate:NAD+ 3-oxidoreductase, EC 1.1.1.-, 1.1.1.25, 1.1.1.282
   H(+) + NADH(2-) + 3-Dehydroshikimate ⇌ shikimate + NAD(+)  (intracellular)
   Genes: Q7A_2904

13. L-phenylalanine:NAD+ oxidoreductase (deaminating), EC 1.4.1.20, 1.4.1.9
   H2O + NAD(+) + L-phenylalanine ⇌ H(+) + NADH(2-) + NH4(+) + keto-phenylpyruvate  (intracellular)
   Genes: Q7A_1330 or Q7A_1460 or Q7A_681

14. chorismate pyruvate-lyase (amino-accepting; anthranilate-forming), EC 4.1.3.27
   H(+) + anthranilate + H2O + pyruvate ⇌ NH4(+) + chorismate(2-)  (intracellular)
   Genes: Q7A_1674 or Q7A_1675

15. 5-O-(1-Carboxyvinyl)-3-phosphoshikimate phosphate-lyase (chorismate-forming), EC 4.2.3.5
   chorismate(2-) + phosphate ⇌ 5-O-(1-carboxylatovinyl)-3-phosphonatoshikimate  (intracellular)
   Genes: Q7A_2525

16. Phosphoenolpyruvate:3-phosphoshikimate 5-O-(1-carboxyvinyl)-transferase, EC 2.5.1.19
   3-phosphoshikimate + phosphoenolpyruvate ⇌ 5-O-(1-carboxylatovinyl)-3-phosphonatoshikimate + phosphate  (intracellular)
   Genes: Q7A_1332

17. Chorismate pyruvate-lyase (amino-accepting), EC 4.1.3.27
   H(+) + anthranilate + pyruvate + L-glutamate ⇌ chorismate(2-) + L-glutamine zwitterion  (intracellular)
   Genes: Q7A_1674 or Q7A_1675

18. Chorismate pyruvatemutase, EC 5.4.99.5
   chorismate(2-) ⇌ prephenate  (intracellular)
   Genes: Q7A_2096

19. L-Phenylalanine:oxygen oxidoreductase (deaminating), EC 1.4.3.2
   H2O + dioxygen + L-phenylalanine ⇌ NH4(+) + keto-phenylpyruvate + hydrogen peroxide  (intracellular)
   Genes: Q7A_1330 or Q7A_1460 or Q7A_681

20. L-Tyrosine:oxygen oxidoreductase (deaminating), EC 1.4.3.2
   H(+) + H2O + dioxygen + L-tyrosine zwitterion ⇌ H(+) + NH4(+) + 3-(4-hydroxyphenyl)pyruvate + hydrogen peroxide  (intracellular)
   Genes: Q7A_1330 or Q7A_1460 or Q7A_681

21. L-tyrosine:pyruvate aminotransferase, EC 2.6.1.58
   pyruvate + L-tyrosine zwitterion ⇌ 3-(4-hydroxyphenyl)pyruvate + L-alanine zwitterion  (intracellular)
   Genes: Q7A_1330 or Q7A_1460 or Q7A_681

22. L-phenylalanine:pyruvate aminotransferase, EC 2.6.1.58
   pyruvate + L-phenylalanine ⇌ keto-phenylpyruvate + L-alanine zwitterion  (intracellular)
   Genes: Q7A_1330 or Q7A_1460 or Q7A_681

23. L-Phenylalanine:2-oxoglutarate aminotransferase, EC 2.6.1.1, 2.6.1.24, 2.6.1.42, 2.6.1.5, 2.6.1.57, 2.6.1.58, 2.6.1.60, 2.6.1.7, 2.6.1.9
   2-oxoglutarate + L-phenylalanine ⇌ keto-phenylpyruvate + L-glutamate  (intracellular)
   Genes: Q7A_1330 or Q7A_681 or Q7A_1460

24. L-serine hydro-lyase (adding indole; L-tryptophan-forming), EC 4.2.1.122, 4.2.1.20
   H2O + L-tryptophan zwitterion ⇌ indole + L-serine  (intracellular)
   Genes: Q7A_2194 or Q7A_2193

25. Phosphoenolpyruvate:D-erythrose-4-phosphate C-(1-carboxyvinyl)transferase (phosphate hydrolysing, 2-carboxy-2-oxoethyl-forming), EC 2.5.1.54, 4.1.2.15
   H2O + D-erythrose 4-phosphate(2-) + phosphoenolpyruvate ⇌ 7-phospho-2-dehydro-3-deoxy-D-arabino-heptonate + phosphate  (intracellular)
   Genes: Q7A_2656

26. 2-Dehydro-3-deoxy-D-arabino-heptonate 7-phosphate phosphate-lyase (cyclyzing), EC 4.2.3.4, 4.6.1.3
   (-)-3-dehydroquinate + phosphate ⇌ 7-phospho-2-dehydro-3-deoxy-D-arabino-heptonate  (intracellular)
   Genes: Q7A_56

27. N-(5-Phospho-D-ribosyl)anthranilate:pyrophosphate phosphoribosyl-transferase, EC 2.4.2.18
   anthranilate + 5-phosphoribosyl diphosphate ⇌ diphosphate(3-) + N-(5-phosphonato-beta-D-ribosyl)anthranilate  (intracellular)
   Genes: Q7A_1673

28. N-(5-Phospho-beta-D-ribosyl)anthranilate ketol-isomerase, EC 5.3.1.24
   N-(5-phosphonato-beta-D-ribosyl)anthranilate ⇌ 1-(2-carboxylatophenylamino)-1-deoxy-D-ribulose 5-phosphate(3-)  (intracellular)
   Genes: Q7A_2196

29. 3-Dehydroquinate hydro-lyase, EC 4.2.1.10
   H2O + 3-Dehydroshikimate ⇌ (-)-3-dehydroquinate  (intracellular)
   Genes: Q7A_126

Genes: Q7A_2193, Q7A_2194, Q7A_1460, Q7A_1330, Q7A_681, Q7A_2656, Q7A_2525, Q7A_1672, Q7A_2196, Q7A_1673, Q7A_1674, Q7A_1675, Q7A_2096, Q7A_1331, Q7A_1332, Q7A_57, Q7A_2904, Q7A_126, Q7A_56